AGORA2 Escherichia coli KTE79: Vitamin B12 metabolism
Organism: Escherichia coli KTE79
22 reactions and 18 genes.

1. adenosylcobinamide amidohydrolase (ADCOBASr), EC 3.5.1.90
   adenosyl-cobyric acid + 1-Aminopropan-2-ol <=> Adenosyl cobinamide + Water  (cytosol)
   Genes: WP_001308626.1

2. Adenosyl cobinamide kinase (ADOCBIK), EC 2.7.1.156
   Adenosyl cobinamide + ATP => Adenosyl cobinamide phosphate + ADP + proton  (cytosol)
   Genes: A1UU_RS03010 or (A1UU_RS12315 or WP_001589676.1)

3. Adenosyl cobinamide phosphate guanyltransferase (ACBIPGT), EC 2.7.1.156
   Adenosyl cobinamide phosphate + GTP + proton => Adenosine-GDP-cobinamide + Diphosphate  (cytosol)
   Genes: 1182686.3.4012_35.peg

4. Adenosylcobalamin 5-phosphate synthase (ADOCBLS), EC 3.1.3.73
   Adenosine-GDP-cobinamide + N1-(alpha-D-ribosyl)-5,6-dimethylbenzimidazole => Adenosylcobalamin + GMP + proton  (cytosol)
   Genes: 1182686.3.4011_37.peg

5. cob(I)alamin adenosyltransferase (CBLAT), EC 2.5.1.17
   ATP + Cob(I)alamin + proton <=> Adenosylcobalamin + triphosphate(5-)  (cytosol)

6. Cobinamide adenyltransferase (CBIAT), EC 2.5.1.17
   ATP + Cobinamide + proton <=> Adenosyl cobinamide + triphosphate(5-)  (cytosol)
   Genes: A1UU_RS09145 or A1UU_RS06325

7. Adenosyl cobinamide kinase (GTP) (ADOCBIK2), EC 2.7.1.156
   Adenosyl cobinamide + GTP => Adenosyl cobinamide phosphate + GDP + proton  (cytosol)
   Genes: A1UU_RS03010 or (WP_001589676.1 or A1UU_RS12315)

8. adenosylcobinamide-phosphate synthase (ADCPS1), EC 6.3.1.10
   adenosyl-cobyric acid + 1-Aminopropan-2-ol + ATP => Adenosyl cobinamide + ADP + proton + hydrogenphosphate  (cytosol)
   Genes: 1182686.3.3168.peg

9. adenosylcobinamide-phosphate synthase (ADCPS2), EC 6.3.1.10
   adenosyl-cobyric acid + D-1-Aminopropan-2-ol O-phosphate + ATP => Adenosyl cobinamide phosphate + ADP + proton + hydrogenphosphate  (cytosol)
   Genes: 1182686.3.3168.peg

10. NADH cobIIalamin oxidoreductase (CBL2D), EC 1.16.1.4
   2 Cob(I)alamin + proton + Nicotinamide adenine dinucleotide <=> 2 Cob(II)alamin + Nicotinamide adenine dinucleotide - reduced  (cytosol)
   Genes: A1UU_RS02915

11. precorrin-4 C11-methyltransferase (CPC4MT), EC 2.1.1.133
   S-Adenosyl-L-methionine + cobalt-precorrin 4 => S-Adenosyl-L-homocysteine + cobalt-precorrin 5 + proton  (cytosol)

12. S adenosyl L methionine precorrin 1 C methyltransferase (P1CM)
   S-Adenosyl-L-methionine + Precorrin 1 <=> S-Adenosyl-L-homocysteine + dihydrosirohydrochlorin  (cytosol)
   Genes: A1UU_RS18145

13. S adenosyl L methionine uroporphyrinogen III C methyltransferase (UPP3MT3)
   S-Adenosyl-L-methionine + Uroporphyrinogen III <=> S-Adenosyl-L-homocysteine + proton + Precorrin 1  (cytosol)
   Genes: A1UU_RS18145

14. sirohydrochlorin dehydrogenase (NAD) (SHCHD2), EC 1.3.1.76, 2.1.1.107
   dihydrosirohydrochlorin + Nicotinamide adenine dinucleotide => proton + Nicotinamide adenine dinucleotide - reduced + sirohydrochlorin  (cytosol)
   Genes: 1182686.3.814_1_2.peg or 1182686.3.814_1_2.peg

15. sirohydrochlorin ferrochelatase (SHCHF), EC 2.1.1.107, 1.3.1.76, 4.99.1.4
   Fe2+ + sirohydrochlorin => 3 proton + Siroheme  (cytosol)
   Genes: A1UU_RS18145

16. precorrin-5 C1-methyltransferase (CPC5MT), EC 2.1.1.-
   S-Adenosyl-L-methionine + cobalt-precorrin 5 + Water => Acetaldehyde + S-Adenosyl-L-homocysteine + cobalt-precorrin 6 + proton  (cytosol)

17. Oxygen Independent coproporphyrinogen-III oxidase (CPPPGO2), EC 1.3.99.22
   2 S-Adenosyl-L-methionine + Coproporphyrinogen III => 2 Carbon dioxide + 2 5-Deoxyadenosine + 2 L-methionine + Protoporphyrinogen IX  (cytosol)
   Genes: A1UU_RS15440

18. protoporphyrinogen oxidase (anaerobic) (PPPGO3), EC 1.3.3.4
   3 Fumarate + Protoporphyrinogen IX => Protoporphyrin + 3 Succinate  (cytosol)
   Genes: A1UU_RS15520

19. cob(II)yrinic acid a,c-diamide reductase (CYRDAR), EC 1.16.8.1
   2 Cob(II)yrinate a,c diamide + Nicotinamide adenine dinucleotide - reduced => 2 Cob(I)yrinate a,c diamide + proton + Nicotinamide adenine dinucleotide  (cytosol)

20. cob(I)yrinic acid a,c-diamide adenosyltransferase (CYRDAAT), EC 2.5.1.17
   ATP + Cob(I)yrinate a,c diamide + proton => Adenosyl cobyrinate diamide + triphosphate(5-)  (cytosol)
   Genes: 1182686.3.2709_31.peg or 1182686.3.3324_29.peg or 1182686.3.4029_30.peg

21. L threonine kinase (LTHRK), EC 2.7.1.177
   ATP + L-threonine => ADP + proton + L-Threonine O-3-phosphate  (cytosol)

22. alpha-ribazole 5-phosphate phosphatase (RZ5PP), EC 3.1.3.-
   N1-(5-Phospho-alpha-D-ribosyl)-5,6-dimethylbenzimidazole + Water => hydrogenphosphate + N1-(alpha-D-ribosyl)-5,6-dimethylbenzimidazole  (cytosol)
   Genes: A1UU_RS09495